iCTH754 (maranasgroup/iCTH669): Purine and Pyrimidine Biosynthesis
Organism: an organism or community that the file does not name
19 reactions and 20 genes.
The model file names no subsystems; reactions are grouped by the subsystem or pathway that their identifiers have in BiGG, VMH, KEGG or MetaCyc, so a group may be only a fragment of its pathway.

reaction | equation | compartment | EC | gene rule | PMID
CTP synthase (glutamine) | ATP_c + L Glutamine c + H2O_c + UTP_c → ADP_c + CTP_c + L Glutamate c + 2 H plus c + Phosphate_c | cytosol | 6.3.4.2 | CLO1313_RS13185_CDS_1 [CLO1313_RS13185] | -
IMP dehydrogenase | H2O_c + inosine monophosphate (IMP) + NAD_c ⇌ H plus c + NADH_c + xanthosin 5-phosphate (XMP) | cytosol | 1.1.1.205 | CLO1313_RS07780_CDS_1 [CLO1313_RS07780] or GenBank_IMP_dehydrogenase | -
Adenylosuccinate lyase | SAICAR_c ⇌ AICAR_c + Fumarate_c + H plus c | cytosol | 4.3.2.2 | CLO1313_RS07490_CDS_1 [CLO1313_RS07490] | -
Phosphoribosylaminoimidazolecarboxamide formyltransferase | 10 Formyltetrahydrofolate c + AICAR_c ⇌ FAICAR_c + Tetrahydrofolate_c | cytosol | 2.1.2.3 | CLO1313_RS05160_CDS_1 [CLO1313_RS05160] | -
IMP cyclohydrolase | H2O_c + inosine monophosphate (IMP) ⇌ FAICAR_c | cytosol | 2.1.2.3, 3.5.4.10 | CLO1313_RS05160_CDS_1 [CLO1313_RS05160] | -
Adenylsuccinate lyase | Adenylosuccinate_c ⇌ AMP_c + Fumarate_c | cytosol | 4.3.2.2 | CLO1313_RS07490_CDS_1 [CLO1313_RS07490] | -
Phosphoribosylaminoimidazole carboxylase (mutase rxn) | 5 phosphoribosyl 5 carboxyaminoimidazole c + H plus c → 5 Phosphoribosyl 4 carboxy 5 aminoimidazole c | cytosol | 5.4.99.18 | CLO1313_RS05140_CDS_1 [CLO1313_RS05140] | -
Phosphoribosylaminoimidazolesuccinocarboxamide synthase | 5 Phosphoribosyl 4 carboxy 5 aminoimidazole c + L Aspartate c + ATP_c → SAICAR_c + ADP_c + H plus c + Phosphate_c | cytosol | 6.3.2.6 | CLO1313_RS02150_CDS_1 [CLO1313_RS02150] or CLO1313_RS02155_CDS_1 [CLO1313_RS02155] | -
Orotidine-5'-phosphate decarboxylase | H plus c + Orotidylic acid c → CO2_c + UMP_c | cytosol | 4.1.1.23 | CLO1313_RS06430_CDS_1 [CLO1313_RS06430] | -
Orotate phosphoribosyltransferase | H plus c + Orotidylic acid c + PPi_c ⇌ Orotate_c + 5-Phospho-alpha-D-ribose 1-diphosphate | cytosol | 2.4.2.10 | - | -
Glutamine phosphoribosyldiphosphate amidotransferase | L Glutamine c + H2O_c + 5-Phospho-alpha-D-ribose 1-diphosphate → L Glutamate c + H plus c + PPi_c + 5 Phosphoribosylamine c | cytosol | 2.4.2.14 | CLO1313_RS05145_CDS_1 [CLO1313_RS05145] | -
IMP dehydrogenase | H2O_c + inosine monophosphate (IMP) + NAD_c ⇌ H plus c + NADH_c + xanthosin 5-phosphate (XMP) | cytosol | 1.1.1.205 | GenBank_purine_nucleoside_phosphorylase | - Closed in the default model.
GMP synthase | ATP_c + NH3_c + xanthosin 5-phosphate (XMP) → AMP_c + GMP_c + 3 H plus c + PPi_c | cytosol | 6.3.4.1, 6.3.5.2 | (CLO1313_RS09330_CDS_1 [CLO1313_RS09330] or CLO1313_RS10310_CDS_1 [CLO1313_RS10310]) or GenBank_GMP_synthase,_large_subunit | -
GMP synthase | ATP_c + L Glutamine c + H2O_c + xanthosin 5-phosphate (XMP) → AMP_c + L Glutamate c + GMP_c + 3 H plus c + PPi_c | cytosol | 6.3.5.2 | CLO1313_RS09330_CDS_1 [CLO1313_RS09330] or CLO1313_RS10310_CDS_1 [CLO1313_RS10310] | -
Adenylosuccinate synthase | L Aspartate c + GTP_c + inosine monophosphate (IMP) → Adenylosuccinate_c + GDP_c + 2 H plus c + Phosphate_c | cytosol | 6.3.4.4 | CLO1313_RS03290_CDS_1 [CLO1313_RS03290] | -
Aspartate carbamoyltransferase | L Aspartate c + Carbamoylphosphate_c → N Carbamoyl L aspartate c + H plus c + Phosphate_c | cytosol | 2.1.3.2 | CLO1313_RS06420_CDS_1 [CLO1313_RS06420] | -
Phosphoribosylglycinamide formyltransferase | 10 Formyltetrahydrofolate c + GAR_c → N Formyl GAR c + H plus c + Tetrahydrofolate_c | cytosol | 2.1.2.2 | CLO1313_RS05155_CDS_1 [CLO1313_RS05155] | -
Phosphoribosylformylglycinamidine synthase | ATP_c + N Formyl GAR c + L Glutamine c + H2O_c → ADP_c + 5 Phosphoribosylformylglycinamidine c + L Glutamate c + H plus c + Phosphate_c | cytosol | 6.3.5.3 | CLO1313_RS08500_CDS_1 [CLO1313_RS08500] | -
Phosphoribosylaminoimidazole synthase | ATP_c + 5 Phosphoribosylformylglycinamidine c → ADP_c + AIR_c + H plus c + Phosphate_c | cytosol | 6.3.3.1 | CLO1313_RS05150_CDS_1 [CLO1313_RS05150] or CLO1313_RS05855_CDS_1 [CLO1313_RS05855] | -

Genes: CLO1313_RS13185_CDS_1, CLO1313_RS05145_CDS_1, CLO1313_RS07490_CDS_1, CLO1313_RS05160_CDS_1, CLO1313_RS07780_CDS_1, GenBank_IMP_dehydrogenase, CLO1313_RS03290_CDS_1, CLO1313_RS09330_CDS_1, CLO1313_RS10310_CDS_1, GenBank_GMP_synthase,_large_subunit, CLO1313_RS06420_CDS_1, CLO1313_RS05150_CDS_1, CLO1313_RS05855_CDS_1, CLO1313_RS05155_CDS_1, CLO1313_RS08500_CDS_1, CLO1313_RS02150_CDS_1, CLO1313_RS02155_CDS_1, CLO1313_RS05140_CDS_1, CLO1313_RS06430_CDS_1, GenBank_purine_nucleoside_phosphorylase